A KEGG organism pathway
Organism: Listeria monocytogenes WSLC1001 (serotype 1/2a) (Prokaryotes > Bacteria > Bacilli > Listeria)
Genes are placed on KEGG's reference pathway by orthology. The organism may not use every step.

[Reactions]
- Phosphatidate => CDP-diacylglycerol. CTP + Phosphatidate <=> Diphosphate + CDP-diacylglycerol (R01799, EC 2.7.7.41). Catalysed by phosphatidate cytidylyltransferase: AX10_00655.
- 1,2-Diacyl-sn-glycerol => Phosphatidate. ATP + 1,2-Diacyl-sn-glycerol <=> ADP + Phosphatidate (R02240, EC 2.7.1.107). Catalysed by diacylglycerol kinase (ATP): AX10_02975.
- Phosphatidylcholine => Choline phosphate + 1,2-Diacyl-sn-glycerol. Phosphatidylcholine + H2O <=> 1,2-Diacyl-sn-glycerol + Choline phosphate (R01312, EC 3.1.4.3). Catalysed by phospholipase C: AX10_09480.
- sn-Glycero-3-phosphocholine => sn-Glycerol 3-phosphate + Choline. sn-Glycero-3-phosphocholine + H2O <=> Choline + sn-Glycerol 3-phosphate (R01030, EC 3.1.4.46). Catalysed by glycerophosphoryl diester phosphodiesterase: AX10_00535, AX10_11605.
- sn-Glycerol 3-phosphate <=> Glycerone phosphate. sn-Glycerol 3-phosphate + NAD+ <=> Glycerone phosphate + NADH + H+ (R00842, EC 1.1.1.94). Catalysed by glycerol-3-phosphate dehydrogenase (NAD(P)+): gpsA (AX10_03920).
- 1-Acyl-sn-glycerol 3-phosphate => Phosphatidate. Phosphatidate + CoA <=> 1-Acyl-sn-glycerol 3-phosphate + Acyl-CoA (R02241, EC 2.3.1.51). Catalysed by 1-acyl-sn-glycerol-3-phosphate acyltransferase: AX10_02325.
- sn-Glycerol 1-phosphate => Heptaprenylglyceryl phosphate. sn-Glycerol 1-phosphate + all-trans-Heptaprenyl diphosphate <=> Heptaprenylglyceryl phosphate + Diphosphate (R12699, EC 2.5.1.-). Catalysed by heptaprenylglyceryl phosphate synthase: AX10_03010.
- Heptaprenylglycerol => Diacetylheptaprenylglycerol. Heptaprenylglycerol + 2 Acetyl-CoA <=> Diacetylheptaprenylglycerol + 2 CoA (R12701, EC 2.3.1.-). Catalysed by heptaprenylglycerol acetyltransferase: AX10_06470.
- sn-Glycerol 3-phosphate <=> Glycerone phosphate. sn-Glycerol 3-phosphate + NADP+ <=> Glycerone phosphate + NADPH + H+ (R00844, EC 1.1.1.94). Catalysed by glycerol-3-phosphate dehydrogenase (NAD(P)+): gpsA.
- sn-Glycerol 3-phosphate <=> Glycerone phosphate. sn-Glycerol 3-phosphate + FAD <=> Glycerone phosphate + FADH2 (R00848, EC 1.1.5.3). Catalysed by glycerol-3-phosphate dehydrogenase: AX10_00540.
- sn-Glycerol 3-phosphate => CDP-glycerol. CTP + sn-Glycerol 3-phosphate <=> Diphosphate + CDP-glycerol (R00856, EC 2.7.7.39). Catalysed by glycerol-3-phosphate cytidylyltransferase: AX10_14025.
- sn-Glycerol 3-phosphate => 1-Acyl-sn-glycerol 3-phosphate. Acyl phosphate + sn-Glycerol 3-phosphate <=> 1-Acyl-sn-glycerol 3-phosphate + Orthophosphate (R12241, EC 2.3.1.275). Catalysed by acyl phosphate:glycerol-3-phosphate acyltransferase: AX10_00495.
- Phosphatidylethanolamine => Ethanolamine phosphate + 1,2-Diacyl-sn-glycerol. Phosphatidylethanolamine + H2O <=> 1,2-Diacyl-sn-glycerol + Ethanolamine phosphate (R02052, EC 3.1.4.3). Catalysed by phospholipase C: AX10_09480.
- Ethanolamine <=> Acetaldehyde. Ethanolamine <=> Acetaldehyde + Ammonia (R00749, EC 4.3.1.7). Catalysed by ethanolamine ammonia-lyase large subunit: AX10_14380; ethanolamine ammonia-lyase small subunit: AX10_14385; ethanolamine utilization protein EutA: AX10_14375.
- sn-Glycero-3-phosphoethanolamine => Ethanolamine + sn-Glycerol 3-phosphate. sn-Glycero-3-phosphoethanolamine + H2O <=> Ethanolamine + sn-Glycerol 3-phosphate (R01470, EC 3.1.4.46). Catalysed by glycerophosphoryl diester phosphodiesterase: AX10_00535, AX10_11605.
- CDP-diacylglycerol => Phosphatidylglycerophosphate. CDP-diacylglycerol + sn-Glycerol 3-phosphate <=> CMP + Phosphatidylglycerophosphate (R01801, EC 2.7.8.5). Catalysed by CDP-diacylglycerol---glycerol-3-phosphate 3-phosphatidyltransferase: AX10_01060.
- Phosphatidylglycerol => 1,2-Diacyl-sn-glycerol + 1,2-Diacyl-sn-glycerol. Phosphatidylglycerol + H2O <=> 1,2-Diacyl-sn-glycerol + sn-Glycerol 3-phosphate (R02027, EC 3.1.4.3). Catalysed by phospholipase C: AX10_09480.
- Phosphatidylglycerol => Cardiolipin. 2 Phosphatidylglycerol <=> Cardiolipin + Glycerol (R07390, EC 2.7.8.-). Catalysed by cardiolipin synthase A/B: AX10_08510, AX10_06585.

This pathway is Glycerophospholipid metabolism - Listeria monocytogenes WSLC1001 (serotype 1/2a).
KEGG pathway lmow00564
Class: Metabolism > Lipid metabolism
